One subsystem of output (mishakula-group/BioEMMA_article), a genome-scale metabolic model of an organism or community that the file does not name: 3 reactions and 2 genes.

1. Xylitol:NAD+ 2-oxidoreductase (D-xylulose-forming), EC 1.1.1.9
   NAD + Xylitol <=> H+ + NADH + D-Lyxulose  (cytosol)
   Genes: BJKHBEAE_00214
   KEGG R01896; MetaNetX MNXR105262

2. ATP:D-xylulose 5-phosphotransferase, EC 2.7.1.17
   ATP + D-Lyxulose => H+ + ADP + D-Xylulose5-phosphate  (cytosol)
   Genes: BJKHBEAE_02989
   KEGG R01639; MetaNetX MNXR105255

3. xylitol:NAD oxidoreductase, EC 1.1.1.9
   NAD + Xylitol <=> H+ + NADH + L-Lyxulose  (cytosol)
   Genes: BJKHBEAE_00214
   KEGG R01896; MetaNetX MNXR105262

Genes: BJKHBEAE_02989, BJKHBEAE_00214

Subsystem: xylitol degradation